Citric Acid Cycle in an organism or community that the file does not name
Subsystem of NP_bin_25_pep (JianfengLiu1/Biohydrogen_GEMs_iMeta), a genome-scale metabolic model of an organism or community that the file does not name. It holds 3 reactions and 4 genes.
The model file names no subsystems; reactions are grouped by the subsystem or pathway that their identifiers have in BiGG, VMH, KEGG or MetaCyc, so a group may be only a fragment of its pathway.

1. 2-Oxogluterate dehydrogenase (AKGDH), EC 1.2.1.52, 1.2.4.2, 1.8.1.4, 2.3.1.61
   2-Oxoglutarate + CoA + NAD+ => CO2 + NADH + Succinyl-CoA  (cytosol)
   Genes: NP_bin_25_GM001239
   Rhea 27786, 27787; KEGG R08549; MetaNetX MNXR95655

2. Fumarase (FUM), EC 4.2.1.2
   Fumarate + H2O <=> L-Malate  (cytosol)
   Genes: NP_bin_25_GM000038 and NP_bin_25_GM001381
   Rhea 12460, 12461; KEGG R01082; MetaNetX MNXR99705

3. Malate dehydrogenase (MDH), EC 1.1.1.299, 1.1.1.37
   L-Malate + NAD+ <=> H+ + NADH + Oxaloacetate  (cytosol)
   Genes: NP_bin_25_GM001364
   Rhea 21432, 21433; KEGG R00342; MetaNetX MNXR101439

Genes: NP_bin_25_GM001239, NP_bin_25_GM000038, NP_bin_25_GM001381, NP_bin_25_GM001364